Pathway: Tetracycline biosynthesis - Streptomyces sp. RPA4-2
KEGG pathway srpz00253
Organism: Streptomyces sp. RPA4-2 (Prokaryotes > Bacteria > Actinomycetota > Streptomyces)
Derived from the reference map by orthology, which does not show that the pathway is active here.
Class: Metabolism > Metabolism of terpenoids and polyketides

Tetracyclines are aromatic polyketide antibiotics produced by Streptomyces species via type II polyketide synthases (PKSs). Tetracyclines contain a linear tetracyclic skeleton, which is formed from a malonamate starter unit and malonyl-CoA extender units through a common polyketide pathway. This diagram shows biosynthesis of naturally occurring tetracyclines (tetracycline, oxytetracycline and chlortetracycline) via a common intermediate anhydrotetracycline.

Reactions:
  Pretetramid => 6-Methylpretetramide. S-Adenosyl-L-methionine + Pretetramid <=> S-Adenosyl-L-homocysteine + 6-Methylpretetramide (R09189, EC 2.1.1.-). Catalysed by C-methyltransferase: HEP85_33730.
  Tetracycline => Chlortetracycline. Tetracycline + FADH2 + Cl- + Oxygen + H+ <=> Chlortetracycline + FAD + 2 H2O (R11478, EC 1.14.19.49). Catalysed by tetracycline 7-halogenase / FADH2 O2-dependent halogenase: HEP85_21235.
  Malonyl-CoA + Malonamoyl-[acyl-carrier protein] => 18-Carbamoyl-3,5,7,9,11,13,15,17-octaoxooctadecanoyl-[acp]. Malonamoyl-[acyl-carrier protein] + 8 Malonyl-CoA <=> 18-Carbamoyl-3,5,7,9,11,13,15,17-octaoxooctadecanoyl-[acp] + 8 CO2 + 8 CoA (R11516, EC 2.3.1.260). Catalysed by minimal PKS ketosynthase (KS/KS alpha): HEP85_21125; minimal PKS chain-length factor (CLF/KS beta): HEP85_21130; minimal PKS acyl carrier protein: HEP85_21135.
  18-Carbamoyl-3,5,7,9,11,13,15,17-octaoxooctadecanoyl-[acp] => C-9 Reduced nonaketamide. 18-Carbamoyl-3,5,7,9,11,13,15,17-octaoxooctadecanoyl-[acp] + NADPH + H+ <=> C-9 Reduced nonaketamide + NADP+ (R06642, EC 1.1.1.-). Catalysed by ketoreductase: fabG (HEP85_21140).
